Pathway: Citrate cycle (TCA cycle) - Rickettsia typhi Wilmington
KEGG pathway rty00020
Organism: Rickettsia typhi Wilmington (Prokaryotes > Bacteria > Alphaproteobacteria > Rickettsia)
Projected from a reference pathway through KEGG orthologs, so not all of it need apply to this organism.
Class: Metabolism > Carbohydrate metabolism

The citrate cycle (TCA cycle, Krebs cycle) is an important aerobic pathway for the final steps of the oxidation of carbohydrates and fatty acids. The cycle starts with acetyl-CoA, the activated form of acetate, derived from glycolysis and pyruvate oxidation for carbohydrates and from beta oxidation of fatty acids. The two-carbon acetyl group in acetyl-CoA is transferred to the four-carbon compound of oxaloacetate to form the six-carbon compound of citrate. In a series of reactions two carbons in citrate are oxidized to CO2 and the reaction pathway supplies NADH for use in the oxidative phosphorylation and other metabolic processes. The pathway also supplies important precursor metabolites including 2-oxoglutarate. At the end of the cycle the remaining four-carbon part is transformed back to oxaloacetate. According to the genome sequence data, many organisms seem to lack genes for the full cycle, but contain genes for specific segments.

Citrate cycle (TCA cycle, Krebs cycle) (module M00009, complete in this genome):
1) Acetyl-CoA + Oxaloacetate <=> Citrate. Citrate + CoA <=> Acetyl-CoA + H2O + Oxaloacetate (R00351, EC 2.3.3.1). Catalysed by citrate synthase: gltA (RT0832).
2) Citrate <=> Isocitrate. Citrate <=> cis-Aconitate + H2O (R01325, EC 4.2.1.3). Catalysed by aconitate hydratase: acnA (RT0786). Then: Isocitrate <=> cis-Aconitate + H2O (R01900, EC 4.2.1.3). Catalysed by aconitate hydratase: acnA. Alternatively: Citrate <=> Isocitrate (R01324, EC 4.2.1.3). Catalysed by aconitate hydratase: acnA.
3) Isocitrate => 2-Oxoglutarate. Isocitrate + NADP+ <=> Oxalosuccinate + NADPH + H+ (R01899, EC 1.1.1.42). Catalysed by isocitrate dehydrogenase: icd (RT0256). Then: Oxalosuccinate <=> 2-Oxoglutarate + CO2 (R00268, EC 1.1.1.42). Catalysed by isocitrate dehydrogenase: icd. Alternatively: Isocitrate + NADP+ <=> 2-Oxoglutarate + CO2 + NADPH + H+ (R00267, EC 1.1.1.42). Catalysed by isocitrate dehydrogenase: icd.
4) 2-Oxoglutarate + Enzyme N6-(lipoyl)lysine => [Dihydrolipoyllysine-residue succinyltransferase] S-succinyldihydrolipoyllysine. 2-Oxoglutarate + Thiamin diphosphate <=> 3-Carboxy-1-hydroxypropyl-ThPP + CO2 (R00621, EC 1.2.4.2). Catalysed by 2-oxoglutarate dehydrogenase E1 component: sucA (RT0171). Then: 3-Carboxy-1-hydroxypropyl-ThPP + Enzyme N6-(lipoyl)lysine <=> [Dihydrolipoyllysine-residue succinyltransferase] S-succinyldihydrolipoyllysine + Thiamin diphosphate (R03316, EC 1.2.4.2). Catalysed by 2-oxoglutarate dehydrogenase E1 component: sucA. Alternatively: 2-Oxoglutarate + Enzyme N6-(lipoyl)lysine <=> [Dihydrolipoyllysine-residue succinyltransferase] S-succinyldihydrolipoyllysine + CO2 (R01700, EC 1.2.4.2). Catalysed by 2-oxoglutarate dehydrogenase E1 component: sucA.
5) [Dihydrolipoyllysine-residue succinyltransferase] S-succinyldihydrolipoyllysine <=> Succinyl-CoA + Enzyme N6-(dihydrolipoyl)lysine. Succinyl-CoA + Enzyme N6-(dihydrolipoyl)lysine <=> CoA + [Dihydrolipoyllysine-residue succinyltransferase] S-succinyldihydrolipoyllysine (R02570, EC 2.3.1.61). Catalysed by 2-oxoglutarate dehydrogenase E2 component (dihydrolipoamide succinyltransferase): sucB (RT0170).
6) Enzyme N6-(dihydrolipoyl)lysine <=> Enzyme N6-(lipoyl)lysine. Enzyme N6-(dihydrolipoyl)lysine + NAD+ <=> Enzyme N6-(lipoyl)lysine + NADH + H+ (R07618, EC 1.8.1.4). Catalysed by dihydrolipoyl dehydrogenase: pdhD1 (RT0447), pdhD2 (RT0792).
7) Succinyl-CoA <=> Succinate. ATP + Succinate + CoA <=> ADP + Orthophosphate + Succinyl-CoA (R00405, EC 6.2.1.5). Catalysed by succinyl-CoA synthetase alpha subunit: sucD (RT0419); succinyl-CoA synthetase beta subunit: sucC (RT0420).
8) Succinate <=> Fumarate. Quinone + Succinate <=> Hydroquinone + Fumarate (R02164, EC 1.3.5.1). Catalysed by succinate dehydrogenase flavoprotein subunit: sdhA (RT0117); succinate dehydrogenase iron-sulfur subunit: sdhB (RT0086); succinate dehydrogenase cytochrome b subunit: sdhC (RT0115); succinate dehydrogenase membrane anchor subunit: sdhD (RT0116).
9) Fumarate <=> (S)-Malate. (S)-Malate <=> Fumarate + H2O (R01082, EC 4.2.1.2). Catalysed by fumarate hydratase, class II: fumC (RT0657).
10) (S)-Malate <=> Oxaloacetate. (S)-Malate + NAD+ <=> Oxaloacetate + NADH + H+ (R00342, EC 1.1.1.37). Catalysed by malate dehydrogenase: mdh (RT0365).

Pyruvate oxidation, pyruvate => acetyl-CoA (module M00307, complete in this genome):
1) Pyruvate + Thiamin diphosphate => 2-(alpha-Hydroxyethyl)thiamine diphosphate. Pyruvate + Thiamin diphosphate <=> 2-(alpha-Hydroxyethyl)thiamine diphosphate + CO2 (R00014, EC 1.2.4.1). Catalysed by pyruvate dehydrogenase E1 component subunit alpha: pdhA (RT0252); pyruvate dehydrogenase E1 component subunit beta: pdhB (RT0253).
2) 2-(alpha-Hydroxyethyl)thiamine diphosphate + Enzyme N6-(lipoyl)lysine <=> [Dihydrolipoyllysine-residue acetyltransferase] S-acetyldihydrolipoyllysine + Thiamin diphosphate (R03270, EC 1.2.4.1). Catalysed by pyruvate dehydrogenase E1 component subunit alpha: pdhA; pyruvate dehydrogenase E1 component subunit beta: pdhB.
3) [Dihydrolipoyllysine-residue acetyltransferase] S-acetyldihydrolipoyllysine <=> Acetyl-CoA + Enzyme N6-(dihydrolipoyl)lysine. Acetyl-CoA + Enzyme N6-(dihydrolipoyl)lysine <=> CoA + [Dihydrolipoyllysine-residue acetyltransferase] S-acetyldihydrolipoyllysine (R02569, EC 2.3.1.12). Catalysed by pyruvate dehydrogenase E2 component (dihydrolipoyllysine-residue acetyltransferase): pdhC (RT0517).
* Alternative to steps 1-3: Pyruvate => Acetyl-CoA. Pyruvate + CoA + NAD+ <=> Acetyl-CoA + CO2 + NADH + H+ (R00209, EC 1.2.1.104). Catalysed by pyruvate dehydrogenase E1 component subunit alpha: pdhA; pyruvate dehydrogenase E1 component subunit beta: pdhB; dihydrolipoyl dehydrogenase: pdhD1, pdhD2; pyruvate dehydrogenase E2 component (dihydrolipoyllysine-residue acetyltransferase): pdhC.
4) Enzyme N6-(dihydrolipoyl)lysine <=> Enzyme N6-(lipoyl)lysine. Reaction R07618 (pdhD1, pdhD2), as in step 6 of module M00009.

Compounds on the reference map, across all species:
Pyruvate; Acetyl-CoA; 2-Oxoglutarate; Oxaloacetate; Succinate; Thiamin diphosphate; Phosphoenolpyruvate; Succinyl-CoA; Fumarate; (S)-Malate; Citrate; Isocitrate; cis-Aconitate; 2-(alpha-Hydroxyethyl)thiamine diphosphate; Oxalosuccinate; 3-Carboxy-1-hydroxypropyl-ThPP; Enzyme N6-(lipoyl)lysine; Enzyme N6-(dihydrolipoyl)lysine; [Dihydrolipoyllysine-residue succinyltransferase] S-succinyldihydrolipoyllysine; [Dihydrolipoyllysine-residue acetyltransferase] S-acetyldihydrolipoyllysine

Modules complete in this genome:
* Citrate cycle, first carbon oxidation, oxaloacetate => 2-oxoglutarate (M00010)
* Citrate cycle, second carbon oxidation, 2-oxoglutarate => oxaloacetate (M00011)
* Citrate cycle (TCA cycle, Krebs cycle) (M00009)
* Pyruvate oxidation, pyruvate => acetyl-CoA (M00307)

Related pathways:
* Glycolysis / Gluconeogenesis; Fatty acid biosynthesis; Fatty acid degradation; Oxidative phosphorylation; Arginine biosynthesis; Alanine, aspartate and glutamate metabolism; Valine, leucine and isoleucine degradation; D-Amino acid metabolism; Glyoxylate and dicarboxylate metabolism
